One subsystem of EMBL GEMs Anaerococcus tetradius ATCC 35098, a genome-scale metabolic model of Anaerococcus tetradius ATCC 35098: 10 reactions and 9 genes.
The model file names no subsystems; reactions are grouped by the subsystem or pathway that their identifiers have in BiGG, VMH, KEGG or MetaCyc, so a group may be only a fragment of its pathway.

1. Acetylornithine deacetylase, EC 3.5.1.16
   N2-Acetyl-L-ornithine + H2O → Acetate + Ornithine  (cytosol)

2. Ornithine carbamoyltransferase, EC 2.1.3.3
   Carbamoyl phosphate + Ornithine ⇌ L-Citrulline + H+ + Phosphate  (cytosol)
   Genes: WP_004836520.1 or WP_004836524.1 or WP_004836866.1

3. Argininosuccinate synthase, EC 6.3.4.5
   L-Aspartate + ATP + L-Citrulline → AMP + N(omega)-(L-Arginino)succinate + H+ + Diphosphate  (cytosol)
   Genes: WP_004837203.1

4. Argininosuccinate lyase, EC 4.3.2.1
   N(omega)-(L-Arginino)succinate ⇌ L-Arginine + Fumarate  (cytosol)
   Genes: WP_004837204.1

5. Arginine decarboxylase, EC 4.1.1.19
   L-Arginine + H+ → Agmatine + CO2  (cytosol)
   Genes: WP_004835907.1

6. Ornithine Decarboxylase, EC 4.1.1.17
   H+ + Ornithine → CO2 + Putrescine  (cytosol)
   Genes: WP_004835907.1

7. Putrescine Transaminase, EC 2.6.1.82
   2-Oxoglutarate + Putrescine → 4-Aminobutanal + L-Glutamate  (cytosol)

8. Aminobutyraldehyde dehydrogenase, EC 1.2.1.3
   4-Aminobutanal + H2O + NAD+ → 4-Aminobutanoate + 2 H+ + NADH  (cytosol)
   Genes: WP_004837221.1

9. N-acetylglutamate synthase, EC 2.3.1.1
   Acetyl-CoA + L-Glutamate → N-Acetyl-L-glutamate + CoA + H+  (cytosol)
   Genes: WP_004837606.1

10. Aminopeptidase (pro-gly)
   H2O + L-Prolinylglycine → Glycine + L-Proline  (cytosol)
   Genes: WP_004837486.1

Genes: WP_004837221.1, WP_004837606.1, WP_004837486.1, WP_004835907.1, WP_004837204.1, WP_004837203.1, WP_004836520.1, WP_004836524.1, WP_004836866.1

Subsystem: Arginine and proline metabolism